OptFlux repository model recon2: Linoleate metabolism
Organism: an organism that the file does not name
12 reactions.

- linoleate + O2 → 11-HpODE in the cytoplasm. RE3409 (EC 1.13.11.45), no gene assigned.
- 13-oxy radical-octadecadienoate ⇌ 12,13-epoxylinoleic acid radical in the cytoplasm. RE3415, no gene assigned.
- 12,13-epoxylinoleic acid radical + L-ascorbate + O2 → monodehydroascorbate(1-) + 12,13-epoxy-9-hydroperoxy-10E-octadecenoate in the cytoplasm. RE3407, no gene assigned.
- 13-oxy radical-octadecadienoate ⇌ pentyl radical + 13-oxo-9Z,11E-tridecadienoate in the cytoplasm. RE3414, no gene assigned.
- 4-hydroxy-2-nonenal ⇌ 3,4-epoxynonanal in the cytoplasm. RE3413, no gene assigned.
- 1-hydroperoxy-8-carboxyoctyl 3,4-epoxynon-(2E)-enyl ether ⇌ H+ + 3,4-epoxynonanal + Azelaic acid in the cytoplasm. RE3417, no gene assigned.
- 1-hydroperoxy-8-carboxyoctyl 3,4-epoxynon-(2E)-enyl ether ⇌ 3 H+ + 4-oxo-2-nonenal + Azelaic acid in the cytoplasm. RE3420, no gene assigned.
- 4-hydroperoxy-2-nonenal ⇌ 4-oxo-2-nonenal + H2O in the cytoplasm. RE2346, no gene assigned.
- 9,10-12,13-diepoxy-octadecanoate + O2 → 1-hydroperoxy-8-carboxyoctyl 3,4-epoxynon-(2E)-enyl ether in the cytoplasm. RE3412, no gene assigned.
- H2O + 13(S)-HPODE(1-) ⇌ nonanoate + 4-hydroperoxy-2-nonenal in the cytoplasm. RE3411, no gene assigned.
- 9,10-12,13-diepoxy-octadecanoate + H+ ⇌ 12,13-epoxy-9-alkoxy-10E-octadecenoate + H2O in the cytoplasm. RE3410, no gene assigned.
- H+ + 12,13-epoxy-9-alkoxy-10E-octadecenoate ⇌ octanoate radical + trans-4,5-epoxy-2(E)-decenal in the cytoplasm. RE3408, no gene assigned.